Pathway: Selenocompound metabolism - Chlamydia trachomatis G/SotonG1
KEGG pathway ctrg00450
Organism: Chlamydia trachomatis G/SotonG1 (Prokaryotes > Bacteria > Chlamydiota > Chlamydia)
Projected from a reference pathway through KEGG orthologs, so not all of it need apply to this organism.
Class: Metabolism > Metabolism of other amino acids

[Reactions]
L-Selenocysteine => L-Alanine + Hydrogen selenide. L-Selenocysteine + Reduced acceptor <=> Hydrogen selenide + L-Alanine + Acceptor (R03599, EC 4.4.1.16). Catalysed by cysteine desulfurase / selenocysteine lyase: SOTONG1_00732.
L-Selenomethionine => Selenomethionyl-tRNA(Met). ATP + L-Selenomethionine + tRNA(Met) <=> AMP + Diphosphate + Selenomethionyl-tRNA(Met) (R04773, EC 6.1.1.10). Catalysed by methionyl-tRNA synthetase: SOTONG1_00034.
Selenite => Hydrogen selenide. Hydrogen selenide + 3 NADP+ + 3 H2O <=> Selenite + 3 NADPH + 5 H+ (R03596, EC 1.8.1.9). Catalysed by thioredoxin reductase (NADPH): SOTONG1_00100.
Methylselenic acid => Methaneselenol. 2 NADPH + 2 H+ + Methylselenic acid <=> 2 NADP+ + 2 H2O + Methaneselenol (R09372, EC 1.8.1.9). Catalysed by thioredoxin reductase (NADPH): SOTONG1_00100.
